sulfide oxidation IV (metazoa) in Thalassiosira pseudonana
Subsystem of 16bestgem Thalassiosira pseudonana, a genome-scale metabolic model of Thalassiosira pseudonana. It holds 3 reactions and 8 genes.

- sulfite + dioxygen + H2O -> hydrogen peroxide + sulfate in the cytosol. Sulfite:oxygen oxidoreductase, encoded by (THAPSDRAFT_263844) or (THAPSDRAFT_25299).
- hydrogen sulfide + glutathione + an electron-transfer quinone -> S-sulfanylglutathione + an electron-transfer quinol in the cytosol. RXN-19036, encoded by THAPSDRAFT_31021 and THAPSDRAFT_261966.
- S-sulfanylglutathione + sulfite + H+ -> glutathione + thiosulfate in the cytosol. RXN-19040, encoded by (THAPSDRAFT_35049) or (THAPSDRAFT_7478 and THAPSDRAFT_10612) or (THAPSDRAFT_261602).